One subsystem of Luo2022 - iLJ1162-genome-scale metabolic network Shewanella oneidensis MR-1 (matthew169169/aivc), a genome-scale metabolic model of Shewanella oneidensis MR-1: 39 reactions and 21 genes.
The model file names no subsystems; reactions are grouped by the subsystem or pathway that their identifiers have in BiGG, VMH, KEGG or MetaCyc, so a group may be only a fragment of its pathway.

- H2O + NAD -> AMP + 2 H+ + Nicotinamide ribonucleotide in the cytosol. NAD+ phosphohydrolase (EC 3.6.1.9), encoded by G_SO_3442.
- ATP + Nicotinamide ribonucleotide -> NAD + PPi in the cytosol. ATP:nicotinamide-nucleotide adenylyltransferase (EC 2.7.7.18), encoded by G_SO_1171.
- H2O + Nicotinamide ribonucleotide -> NH3 + Nicotinate ribonucleotide in the cytosol. Nicotinamide-D-ribonucleotide amidohydrolase (EC 3.5.1.42), encoded by G_SO_0272.
- ATP + Nicotinate ribonucleotide -> PPi + Deamido-NAD in the cytosol. ATP:nicotinamide-nucleotide adenylyltransferase (EC 2.7.7.18), encoded by G_SO_1171.
- ATP + NH3 + Deamido-NAD -> NAD + PPi + AMP + 2 H+ in the cytosol. deamido NAD plus ammonia ligase AMP forming (EC 6.3.5.1), encoded by G_SO_2021.
- H2O + ATP + L-Glutamine + Deamido-NAD -> NAD + PPi + AMP + L-Glutamate + 2 H+ in the cytosol. Deamido-NAD+:L-glutamine amido-ligase (AMP-forming) (EC 6.3.5.1), encoded by G_SO_2021.
- H2O + Deamido-NAD -> AMP + 2 H+ + Nicotinate ribonucleotide in the cytosol. Deamino-NAD+ nucleotidohydrolase (EC 3.6.1.9), encoded by G_SO_3442.
- H2O + Nicotinate ribonucleotide -> Phosphate + Nicotinate D-ribonucleoside in the cytosol. Nicotinate D-ribonucleotide phosphohydrolase (EC 3.1.3.5), encoded by G_SO_2001.
- Phosphate + Nicotinate D-ribonucleoside -> H+ + Niacin + Ribose 1-phosphate in the cytosol. Nicotinate D-ribonucleoside:orthophosphate ribosyltransferase (EC 2.4.2.1), encoded by G_SO_0092.
- H+ + Niacin + Ribose 1-phosphate -> Phosphate + Nicotinate D-ribonucleoside in the cytosol. Nicotinate_D_ribonucleoside_orthophosphate_ribosyltransferase_c0 (reversible) (EC 2.4.2.1), encoded by G_SO_0092.
- Phosphate + Nicotinate D-ribonucleoside -> H+ + Niacin + Ribose 1-phosphate in the cytosol. Nicotinate D-ribonucleoside:orthophosphate ribosyltransferase (EC 2.4.2.1), encoded by G_SO_1221.
- H+ + Niacin + Ribose 1-phosphate -> Phosphate + Nicotinate D-ribonucleoside in the cytosol. Nicotinate_D_ribonucleoside_orthophosphate_ribosyltransferase_c0 (reversible) (EC 2.4.2.1), encoded by G_SO_1221.
- Phosphate + Nicotinate D-ribonucleoside -> H+ + Niacin + Ribose 1-phosphate in the cytosol. Nicotinate D-ribonucleoside:orthophosphate ribosyltransferase (EC 2.4.2.1), encoded by G_SO_2719.
- H+ + Niacin + Ribose 1-phosphate -> Phosphate + Nicotinate D-ribonucleoside in the cytosol. Nicotinate_D_ribonucleoside_orthophosphate_ribosyltransferase_c0 (reversible) (EC 2.4.2.1), encoded by G_SO_2719.
- Phosphate + Nicotinate D-ribonucleoside -> H+ + Niacin + Ribose 1-phosphate in the cytosol. Nicotinate D-ribonucleoside:orthophosphate ribosyltransferase (EC 2.4.2.1), encoded by G_SO_4467.
- H+ + Niacin + Ribose 1-phosphate -> Phosphate + Nicotinate D-ribonucleoside in the cytosol. Nicotinate_D_ribonucleoside_orthophosphate_ribosyltransferase_c0 (reversible) (EC 2.4.2.1), encoded by G_SO_4467.
- H+ + Nicotinamide + Ribose 1-phosphate -> Phosphate + N-Ribosylnicotinamide in the cytosol. N_Ribosylnicotinamide_orthophosphate_ribosyltransferase_c0 (reversible) (EC 2.4.2.1), encoded by G_SO_0092.
- Phosphate + N-Ribosylnicotinamide -> H+ + Nicotinamide + Ribose 1-phosphate in the cytosol. N-Ribosylnicotinamide:orthophosphate ribosyltransferase (EC 2.4.2.1), encoded by G_SO_0092.
- PRPP + Nicotinamide -> PPi + Nicotinamide ribonucleotide in the cytosol. nicotinamide D ribonucleotide diphosphate phospho alpha D ribosyltransferase (EC 2.4.2.12), encoded by G_SO_1981.
- H2O + Nicotinamide ribonucleotide -> Phosphate + N-Ribosylnicotinamide in the cytosol. Nicotinamide ribonucleotide phosphohydrolase (EC 3.1.3.5), encoded by G_SO_2001.
- Phosphate + N-Ribosylnicotinamide -> H+ + Nicotinamide + Ribose 1-phosphate in the cytosol. N-Ribosylnicotinamide:orthophosphate ribosyltransferase (EC 2.4.2.1), encoded by G_SO_2719.
- H+ + Nicotinamide + Ribose 1-phosphate -> Phosphate + N-Ribosylnicotinamide in the cytosol. N_Ribosylnicotinamide_orthophosphate_ribosyltransferase_c0 (reversible) (EC 2.4.2.1), encoded by G_SO_2719.
- Phosphate + N-Ribosylnicotinamide -> H+ + Nicotinamide + Ribose 1-phosphate in the cytosol. N-Ribosylnicotinamide:orthophosphate ribosyltransferase (EC 2.4.2.1), encoded by G_SO_1221.
- H+ + Nicotinamide + Ribose 1-phosphate -> Phosphate + N-Ribosylnicotinamide in the cytosol. N_Ribosylnicotinamide_orthophosphate_ribosyltransferase_c0 (reversible) (EC 2.4.2.1), encoded by G_SO_1221.
- Phosphate + N-Ribosylnicotinamide -> H+ + Nicotinamide + Ribose 1-phosphate in the cytosol. N-Ribosylnicotinamide:orthophosphate ribosyltransferase (EC 2.4.2.1), encoded by G_SO_4297.
- H+ + Nicotinamide + Ribose 1-phosphate -> Phosphate + N-Ribosylnicotinamide in the cytosol. N_Ribosylnicotinamide_orthophosphate_ribosyltransferase_c0 (reversible) (EC 2.4.2.1), encoded by G_SO_4297.
- Phosphate + N-Ribosylnicotinamide -> H+ + Nicotinamide + Ribose 1-phosphate in the cytosol. N-Ribosylnicotinamide:orthophosphate ribosyltransferase (EC 2.4.2.1), encoded by G_SO_4467.
- H+ + Nicotinamide + Ribose 1-phosphate -> Phosphate + N-Ribosylnicotinamide in the cytosol. N_Ribosylnicotinamide_orthophosphate_ribosyltransferase_c0 (reversible) (EC 2.4.2.1), encoded by G_SO_4467.
- ATP + N-Ribosylnicotinamide -> ADP + H+ + Nicotinamide ribonucleotide in the cytosol. ATP:N-ribosylnicotinamide 5'-phosphotransferase (EC 2.7.1.22), encoded by G_SO_3533.
- H2O + Nicotinamide ribonucleotide -> Phosphate + N-Ribosylnicotinamide in the cytosol. Nicotinamide ribonucleotide phosphohydrolase (EC 3.1.3.5), encoded by G_SO_3317.
- H2O + Nicotinate ribonucleotide -> Phosphate + Nicotinate D-ribonucleoside in the cytosol. Nicotinate D-ribonucleotide phosphohydrolase (EC 3.1.3.5), encoded by G_SO_3317.
- H2O + Nicotinate ribonucleotide -> Phosphate + Nicotinate D-ribonucleoside in the cytosol. Nicotinate D-ribonucleotide phosphohydrolase (EC 3.1.3.5), encoded by G_SO_3435.
- ATP + NAD -> NADP + ADP + H+ in the cytosol. ATP:NAD+ 2'-phosphotransferase (EC 2.7.1.23), encoded by G_SO_1523.
- ATP + NAD -> NADP + ADP + H+ in the cytosol. ATP:NAD+ 2'-phosphotransferase (EC 2.7.1.23), encoded by G_SO_3077.
- NAD + NADPH -> NADH + NADP in the cytosol. NADPH:NAD+ oxidoreductase (B-specific) (EC 1.6.1.3), encoded by G_SO_3740 and G_SO_3741.
- H2O + NADP -> NAD + Phosphate in the cytosol. NADP+ 2'-phosphohydrolase (EC 3.1.3.2), encoded by G_SO_3435.
- O2 + L-Aspartate -> H2O2 + Iminoaspartate in the cytosol. L aspartate oxygen oxidoreductase (EC 1.4.3.16), encoded by G_SO_1341.
- Glycerone-phosphate + Iminoaspartate -> 2 H2O + Phosphate + H+ + Quinolinate in the cytosol. glycerone phosphate iminosuccinate alkyltransferase cyclizing (EC 2.5.1.72), encoded by G_SO_2342.
- H+ + PRPP + Quinolinate -> CO2 + PPi + Nicotinate ribonucleotide in the cytosol. Nicotinate nucleotide pyrophosphate phosphoribosyltransferase carboxylating (EC 2.4.2.19), encoded by G_SO_0419.

Subsystem: Nicotinate and nicotinamide metabolism